Fatty Acid Degradation in an organism or community that the file does not name
Subsystem of GCF_964241105.1 (pascalaldo/bigg_models_data), a genome-scale metabolic model of an organism or community that the file does not name. It holds 4 reactions and 1 gene.
The model file names no subsystems; reactions are grouped by the subsystem or pathway that their identifiers have in BiGG, VMH, KEGG or MetaCyc, so a group may be only a fragment of its pathway.

1. Acyl-CoA dehydrogenase (butanoyl-CoA) (ACOAD1), EC 1.3.1.44, 1.3.1.9, 1.3.99.2
   Crotonoyl-CoA + H+ + Nicotinamide adenine dinucleotide - reduced => Butanoyl-CoA + Nicotinamide adenine dinucleotide  (cytosol)
   Genes: CLOINNGCF_964241105_10570
   KEGG R01171; MetaNetX MNXR95305

2. Acyl-CoA dehydrogenase (hexanoyl-CoA) (ACOAD2), EC 1.3.1.44
   H+ + Trans-Hex-2-enoyl-CoA + Nicotinamide adenine dinucleotide - reduced <=> Hexanoyl-CoA (n-C6:0CoA) + Nicotinamide adenine dinucleotide  (cytosol)
   Genes: CLOINNGCF_964241105_10570
   MetaNetX MNXR95308

3. Acyl-CoA dehydrogenase (octanoyl-CoA) (ACOAD3), EC 1.3.99.3
   Nicotinamide adenine dinucleotide + Octanoyl-CoA (n-C8:0CoA) <=> H+ + Nicotinamide adenine dinucleotide - reduced + Trans-Oct-2-enoyl-CoA  (cytosol)
   Genes: CLOINNGCF_964241105_10570
   MetaNetX MNXR95310

4. Acyl-CoA dehydrogenase (tetradecanoyl-CoA) (ACOAD6), EC 1.3.99.3
   Nicotinamide adenine dinucleotide + Tetradecanoyl-CoA (n-C14:0CoA) <=> H+ + Nicotinamide adenine dinucleotide - reduced + Trans-Tetradec-2-enoyl-CoA  (cytosol)
   Genes: CLOINNGCF_964241105_10570
   MetaNetX MNXR95315